Cardiolipin Biosynthesis CL(10:0/15:0/15:0/28:1(11Z)) (SMP0003969, PW004767)

Organism: Saccharomyces cerevisiae
Category: Metabolite Pathway / Metabolic

Description:
The biosynthesis of cardiolipin (CL) begins in the endoplasmic reticulum. Glycerone phosphate interacts with an NADPH resulting in the release of NADP and glycerol 3-phosphate. Glycerol 3-phosphate reacts with glycerol-3-phosphate O-acyltransferase resulting in the release of 1-acyl-sn-glycerol 3-phosphate (lysophosphatidic acid or LysoPA). The resulting compound reacts with an acyl-CoA via lysophosphatidate acyltransferase, resulting in the release of a phosphatidic acid (PA or 1,2-diacyl-sn-glycerol 3-phosphate). Phosphatidic acid is transported to the mitochondrial outer membrane. Once in, it gets transported into the mitochondrial inner membrane. The phosphatidic acid reacts with cytidine triphosphate through a phosphatidate cytidyltransferase resulting in the release of a CDP-diacylglycerol (CDP-DG). The resulting compound reacts with a glycerol 3-phosphate through a CDP-diacylglycerol-glycerol-3-phosphate 3-phosphatidyltransferase resulting in the release of cytidine monophosphate and phosphatidylglycerophosphate (PGP). PGP reacts with phosphatidylglycerophosphatase GEP4 resulting in the release of phosphatidylglycerol (PG). PG reacts with a CDP-DG through a cardiolipin synthase resulting in the release of CL and cytidine monophosphate. Cardiolipin remodelling begins with the removal of an acyl chain to form 1-monolysocardiolipin (1-MLCL) via the lipase Cld1p. This is followed by the enzyme Taz1p transferring an acyl chain from a phospholipid (e.g. phosphatidylcholine) to reform cardiolipin.

Reactions and transport:
1. Hydrogen Ion + Glycerone phosphate + NADPH => NADP + Glycerol 3-phosphate
2. (2E)-Hexadecenoyl-CoA + Glycerol 3-phosphate => Coenzyme A + 1-palmitoylglycerol 3-phosphate; catalysed by Glycerol-3-phosphate O-acyltransferase (GPT2, SCT1)
3. Palmityl-CoA + 1-palmitoylglycerol 3-phosphate => Coenzyme A + PA(10:0/15:0); catalysed by oleoyl-CoA: lysophosphatidate acyltransferase (LOA1, ALE1, TGL4, SLC1, TGL5)
4. Transport: PA(10:0/15:0) [Endoplasmic Reticulum] => PA(10:0/15:0) [Mitochondrial Outer Membrane]; transporter: ERMES COMPLEX (MMM1, MDM12, MDM10, MDM34)
5. Transport: PA(10:0/15:0) [Mitochondrial Outer Membrane] => PA(10:0/15:0) [Inner Membrane]; transporter: Ups1/Mdm35p heterodimer (UPS1, MDM35)
6. PA(10:0/15:0) + Cytidine triphosphate + Hydrogen Ion => CDP-DG(10:0/15:0) + Pyrophosphate; catalysed by Phosphatidate cytidylyltransferase (CDS1, TAM41); EC 2.7.7.41
7. CDP-DG(10:0/15:0) + Glycerol 3-phosphate => Cytidine monophosphate + PGP(16:0/16:0) + Hydrogen Ion; catalysed by CDP-diacylglycerol--glycerol-3-phosphate 3-phosphatidyltransferase (PGS1); EC 2.7.8.5
8. Water + PGP(16:0/16:0) => PG(16:0/16:0) + Phosphate; catalysed by Phosphatidylglycerophosphatase GEP4, mitochondrial (GEP4); EC 3.1.3.27
9. PG(16:0/16:0) + CDP-DG(15:0/28:1(11Z)) => Cytidine monophosphate + Hydrogen Ion + CL(10:0/15:0/15:0/28:1(11Z)); catalysed by Cardiolipin synthase (CMP-forming) (CRD1); EC 2.7.8.41
10. CL(10:0/15:0/15:0/28:1(11Z)) => CL(10:0/15:0/15:0/28:1(11Z)) (the change is not specified)
11. CL(10:0/15:0/15:0/28:1(11Z)) => 1-MLCL(0:0/10:0/15:0/15:0); catalysed by lipase Cldp1 (CENPK1137D_3078)
12. 1-MLCL(0:0/10:0/15:0/15:0) => 2-MLCL(10:0/15:0/15:0/0:0)
13. 2-MLCL(10:0/15:0/15:0/0:0) => 2-MLCL(10:0/15:0/15:0/0:0) (the change is not specified)
14. 2-MLCL(10:0/15:0/15:0/0:0) => CL(10:0/15:0/15:0/28:1(11Z)); catalysed by transacylase Taz1p (CENPK1137D_1833)

Proteins:
Glycerol-3-phosphate O-acyltransferase 2 (GPT2, P36148); Glycerol-3-phosphate O-acyltransferase 1 (SCT1, P32784); acyl-CoA:lyso-phospholipid acyltransferase (ALE1, Q08548); Probable 1-acyl-sn-glycerol-3-phosphate acyltransferase (SLC1, P33333); Lipase 4 (TGL4, P36165); Lysophosphatidic acid:oleoyl-CoA acyltransferase 1 (LOA1, Q06508); Lipase 5 (TGL5, Q12043); CDP-diacylglycerol--glycerol-3-phosphate 3-phosphatidyltransferase (PGS1, P25578); Phosphatidate cytidylyltransferase, mitochondrial (TAM41, P53230); Phosphatidylglycerophosphatase GEP4, mitochondrial (GEP4, P38812); Protein UPS1, mitochondrial (UPS1, Q05776); Mitochondrial distribution and morphology protein 34 (MDM34, P53083); Phosphatidate cytidylyltransferase (CDS1, P38221); Mitochondrial distribution and morphology protein 35 (MDM35, O60200); Maintenance of mitochondrial morphology protein 1 (MMM1, P41800); Mitochondrial distribution and morphology protein 10 (MDM10, P18409); Mitochondrial distribution and morphology protein 12 (MDM12, Q92328); Cardiolipin synthase (CMP-forming) (CRD1, Q07560); lipase Cldp1 (CENPK1137D_3078, N1P9W4); transacylase Taz1p (CENPK1137D_1833, N1NWI7)

Metabolites:
(2E)-Hexadecenoyl-CoA; 1-MLCL(0:0/10:0/15:0/15:0); 1-palmitoylglycerol 3-phosphate; 2-MLCL(10:0/15:0/15:0/0:0); CDP-DG(10:0/15:0); CDP-DG(15:0/28:1(11Z)); CL(10:0/15:0/15:0/28:1(11Z)); Coenzyme A; Cytidine monophosphate; Cytidine triphosphate; Glycerol 3-phosphate; Glycerone phosphate; Hydrogen Ion; NADP; NADPH; PA(10:0/15:0); PG(16:0/16:0); PGP(16:0/16:0); Palmityl-CoA; Phosphate; Pyrophosphate; Water

References:
PMID 8196651, PMID 7961476, PMID 15210723, PMID 7476212, PMID 8789261, PMID 9169874, PMID 11544256, PMID 8196765, PMID 24374639, PMID 7608137, PMID 1332308, PMID 8972579, PMID 8203164